Recon3D_Harvey_Used_in_Script_120502 (opencobra/COBRA.papers): Pyrimidine synthesis
Organism: Homo sapiens
20 reactions and 16 genes.

1. Dihydoorotic Acid Dehydrogenase (Quinone 10) (DHORD9)
   Ubiquinone-10 [mitochondrion] + dhor_S [cytosol] -> Ubiquinol-10 [mitochondrion] + Orotate C5H3N2O4 [cytosol]
   Genes: DHODH

2. Orotate Phosphoribosyltransferase (ORPT), EC 2.4.2.10
   Diphosphate + Orotidine 5'-phosphate <-> Orotate C5H3N2O4 + 5-Phospho-alpha-D-ribose 1-diphosphate  (cytosol)
   Genes: UMPS

3. Uracil Phosphoribosyltransferase (HMR_4343)
   Uracil + 5-Phospho-alpha-D-ribose 1-diphosphate -> Diphosphate + UMP C9H11N2O9P  (cytosol)
   Genes: UPRT

4. Uridine Kinase (ATP:Uridine) (URIK1), EC 2.7.1.213, 2.7.1.48
   ATP C10H12N5O13P3 + Uridine -> H+ + ADP C10H12N5O10P2 + UMP C9H11N2O9P  (cytosol)
   Genes: UCK2 or UCK1 or UCKL1

5. dTMP Kinase (RE0452M)
   DATP C10H12N5O12P3 + DTMP C10H13N2O8P <-> DADP C10H12N5O9P2 + DTDP C10H13N2O11P2  (mitochondrion)

6. Nucleoside-Diphosphate Kinase (RE0453M)
   DATP C10H12N5O12P3 + DTDP C10H13N2O11P2 <-> DADP C10H12N5O9P2 + DTTP C10H13N2O14P3  (mitochondrion)
   Genes: NME4

7. Nucleoside-Diphosphate Kinase (RE0453C)
   DATP C10H12N5O12P3 + DTDP C10H13N2O11P2 <-> DADP C10H12N5O9P2 + DTTP C10H13N2O14P3  (cytosol)

8. Pyruvate Kinase (RE2954C)
   H+ + Phosphoenolpyruvate + DTDP C10H13N2O11P2 <-> Pyruvate + DTTP C10H13N2O14P3  (cytosol)
   Genes: PKM

9. Nucleoside-Diphosphate Kinase (RE0453N)
   DATP C10H12N5O12P3 + DTDP C10H13N2O11P2 <-> DADP C10H12N5O9P2 + DTTP C10H13N2O14P3  (nucleus)
   Genes: NME1 or NME2

10. Ribonucleoside-Diphosphate Reductase (RE0456N)
   UTP C9H11N2O15P3 + Reduced thioredoxin <-> H2O + DUTP C9H11N2O14P3 + Oxidized thioredoxin  (nucleus)
   Genes: RRM2B

11. Thymidine Kinase (RE1530C)
   DGTP C10H12N5O13P3 + Deoxyuridine <-> H+ + DGDP C10H12N5O10P2 + DUMP C9H11N2O8P  (cytosol)

12. Thymidine Kinase (RE1530M)
   DGTP C10H12N5O13P3 + Deoxyuridine <-> H+ + DGDP C10H12N5O10P2 + DUMP C9H11N2O8P  (mitochondrion)
   Genes: TK2

13. dTMP Kinase in Mitochondria (DTMPKm), EC 2.7.4.12, 2.7.4.13, 2.7.4.9
   ATP C10H12N5O13P3 + DTMP C10H13N2O8P -> ADP C10H12N5O10P2 + DTDP C10H13N2O11P2  (mitochondrion)
   Genes: DTYMK

14. Urik3 (URIK3), EC 2.7.1.48
   ITP C10H11N4O14P3 + Uridine -> H+ + IDP C10H11N4O11P2 + UMP C9H11N2O9P  (cytosol)

15. Carbamoyl-Phosphate Synthase (Glutamine-Hydrolysing) (CBPS), EC 6.3.5.5
   H2O + 2 ATP C10H12N5O13P3 + Bicarbonate + L-Glutamine -> 2 H+ + 2 ADP C10H12N5O10P2 + Phosphate + L-Glutamate + Carbamoyl phosphate  (cytosol)
   Genes: CAD

16. Aspartate Carbamoyltransferase (Reversible) (ASPCTr)
   L-Aspartate + Carbamoyl phosphate <-> H+ + Phosphate + N-Carbamoyl-L-aspartate  (cytosol)
   Genes: CAD

17. Dihydroorotase (DHORTS), EC 3.5.2.3
   H2O + dhor_S <-> H+ + N-Carbamoyl-L-aspartate  (cytosol)
   Genes: CAD

18. CTP Synthase (Glutamine) (CTPS2), EC 6.3.4.2
   H2O + ATP C10H12N5O13P3 + L-Glutamine + UTP C9H11N2O15P3 -> 2 H+ + ADP C10H12N5O10P2 + Phosphate + L-Glutamate + CTP C9H12N3O14P3  (cytosol)
   Genes: CTPS1 or CTPS2

19. Orotidine-5'-Phosphate Decarboxylase (OMPDC), EC 4.1.1.23
   H+ + Orotidine 5'-phosphate -> CO2 + UMP C9H11N2O9P  (cytosol)
   Genes: UMPS

20. dCTP Deaminase (HMR_4672)
   H2O + H+ + DCTP C9H12N3O13P3 -> Ammonium + DUTP C9H11N2O14P3  (cytosol)